One subsystem of P. pastoris model iMT1026 v3 (bcoltman/Kphaffii_NearZero), a genome-scale metabolic model of Komagataella phaffii GS115: 52 reactions and 10 genes.

- GDP-D-mannose + Inositol phosphorylceramide, ceramide-1 (24C), yeast-specific -> H+ + GDP + mannose-inositol phosphorylceramide, ceramide-1 (24C), yeast-specific in the cytosol. mannose-inositiol phophorylceramide synthase (ceramide-1, 24C), yeast-specific, encoded by PAS_chr1-3_0218.
- GDP-D-mannose + Inositol phosphorylceramide, ceramide-1 (26C), yeast-specific -> H+ + GDP + mannose-inositol phosphorylceramide, ceramide-1 (26C), yeast-specific in the cytosol. mannose-inositol phosphorylceramide synthase (ceramide-1, 26C), yeast-specific, encoded by PAS_chr1-3_0218.
- GDP-D-mannose + Inositol phosphorylceramide, ceramide-2 (24C), yeast-specific -> H+ + GDP + mannose-inositol phosphorylceramide, ceramide-2 (24C), yeast-specific in the cytosol. mannose-inositol phosphorylceramide synthase (ceramide-2, 24C), yeast-specific, encoded by PAS_chr1-3_0218.
- GDP-D-mannose + Inositol phosphorylceramide, ceramide-2 (26C), yeast-specific -> H+ + GDP + mannose-inositol phosphorylceramide, ceramide-2 (26C), yeast-specific in the cytosol. mannose-inositol phosphorylceramide synthase (ceramide-2, 26C), yeast-specific, encoded by PAS_chr1-3_0218.
- GDP-D-mannose + Inositol phosphorylceramide, ceramide-3 (24C), yeast-specific -> H+ + GDP + mannose-inositol phosphorylceramide, ceramide-3 (24C), yeast-specific in the cytosol. mannose-inositol phosphorylceramide synthase (ceramide-3, 24C), yeast-specific, encoded by PAS_chr1-3_0218.
- 0.5798 mannose-inositol phosphorylceramide, ceramide-3 (24C), yeast-specific + 0.3617 mannose-inositol phosphorylceramide, ceramide-3 (26C) + 0.0354 mannose-inositol phosphorylceramide, ceramide-4 (24C), yeast-specific + 0.0231 mannose-inositol phosphorylceramide, ceramide-4 (26C), yeast-specific -> average mannose-inositol phosphorylceramide in the cytosol. Average mannose-inositol phosphorylceramide, no gene assigned.
- 0.0508 Average ceramide + 0.2203 Average glucosylceramide + 0.243 Average Inositol phosphorylceramide + 0.243 Average mannose-(inositol-P)2-ceramide + 0.243 average mannose-inositol phosphorylceramide -> Sphingolipids in the cytosol. Sphingolipid composition, no gene assigned.
- GDP-D-mannose + Inositol phosphorylceramide, ceramide-3 (26C), yeast-specific -> H+ + GDP + mannose-inositol phosphorylceramide, ceramide-3 (26C) in the cytosol. mannose-inositol phosphorylceramide synthase (ceramide-3, 26C), yeast-specific, encoded by PAS_chr1-3_0218.
- Palmitoyl-CoA + Sphinganine -> H+ + CoA + Ceramide-1 (Sphinganine:n-C16:0) in the cytosol. Ceramide-1 synthase (16C) (EC 2.3.1.24), encoded by PAS_chr2-2_0193.
- NADP + Ceramide-1 (Sphinganine:n-C16:0) -> H+ + NADPH + Ceramide-1 (Sphinganine:n-C16:1) in the cytosol. Ceramide delta-4 desaturase (C16:0) (EC 1.14.-.-), encoded by PAS_chr3_0939.
- NADP + Ceramide-1 (Sphinganine:n-C16:1) -> H+ + NADPH + Ceramide-1 (Sphinganine:n-C16:2) in the cytosol. Ceramide delta-8 desaturase (C16:1), encoded by PAS_chr1-1_0013.
- 0.05979 Ceramide-1 (Sphinganine:n-C18:0) + 0.03923 Ceramide-1 (Sphinganine:n-C16:1) + 0.15172 Ceramide-1 (Sphinganine:n-C18:1) + 0.01136 Ceramide-2' (Sphinganine:n-C16:1OH) + 0.12008 Ceramide-2' (Sphinganine:n-C18:1OH) + 0.03913 Ceramide-2' (Sphinganine:n-C18:2OH) + 0.05362 Phytoceramide(C18:C24) + 0.01888 Phytoceramide(C18:C26) + 0.02215 Ceramide-1 (Sphinganine:n-C16:2) + 0.06015 Ceramide-1 (Sphinganine:n-C18:2) + 0.27266 Ceramide-3 (Phytosphingosine:n-C24:0OH) + 0.15123 Ceramide-3 (Phytosphingosine:n-C26:0OH) -> Average ceramide in the cytosol. Average ceramide, no gene assigned.
- H+ + Oxygen + NADPH + Ceramide-1 (Sphinganine:n-C16:0) -> H2O + NADP + Ceramide-2' (Sphinganine:n-C16:0OH) in the cytosol. Ceramide-2' synthase (16C), encoded by PAS_chr3_0535.
- NADP + Ceramide-2' (Sphinganine:n-C16:0OH) -> H+ + NADPH + Ceramide-2' (Sphinganine:n-C16:1OH) in the cytosol. Ceramide delta-4 desaturase (C16OH) (EC 1.14.-.-), encoded by PAS_chr3_0939.
- UDP-glucose + Ceramide-2' (Sphinganine:n-C16:1OH) -> H+ + UDP + Glucosylceramide (18:1;2/16:0;1) in the cytosol. Glucoceramide synthase (C16OH:1) (EC 2.4.1.80), encoded by PAS_chr3_0357.
- NADP + Ceramide-2' (Sphinganine:n-C16:1OH) -> H+ + NADPH + Ceramide-2' (Sphinganine:n-C16:2OH) in the cytosol. Ceramide delta-8 desaturase (C16OH:1), encoded by PAS_chr1-1_0013.
- UDP-glucose + Ceramide-2' (Sphinganine:n-C16:2OH) -> H+ + UDP + Glucosylceramide (18:2;2/16:0;1) in the cytosol. Glucoceramide synthase (C16OH:2) (EC 2.4.1.80), encoded by PAS_chr3_0357.
- 0.05929 Glucosylceramide (18:2;2/16:0;1) + 0.05758 Glucosylceramide (19:2;2/16:0;1) + 0.02209 Glucosylceramide (18:0;2/18:0;1) + 0.03422 Glucosylceramide (18:1;2/18:0;1) + 0.22541 Glucosylceramide (18:2;2/18:0;1) + 0.60141 Glucosylceramide (19:2;2/18:0;1) -> Average glucosylceramide in the cytosol. Average glucoceramide, no gene assigned.
- S-Adenosyl-L-methionine + Ceramide-2' (Sphinganine:n-C16:2OH) -> H+ + S-Adenosyl-L-homocysteine + Ceramide-2' (Sphinganine:n-C16OH:2:9-CH3) in the cytosol. Ceramide C9 methylase (C16OH:2), encoded by PAS_chr4_0465.
- UDP-glucose + Ceramide-2' (Sphinganine:n-C16OH:2:9-CH3) -> H+ + UDP + Glucosylceramide (19:2;2/16:0;1) in the cytosol. Glucoceramide synthase (C16OH:2:9m) (EC 2.4.1.80), encoded by PAS_chr3_0357.
- Ceramide-1 (Sphinganine:n-C16:0) + phosphatidyl-1D-myo-inositol, yeast-specific -> 1,2-Diacylglycerol, yeast-specific + Inositol phosphorylceramide, ceramide-1 (16C), yeast-specific in the cytosol. Inositol phosphorylceramide synthase (ceramide-1, 16C), yeast-specific, encoded by PAS_chr2-2_0330.
- H2O + Inositol phosphorylceramide, ceramide-1 (16C), yeast-specific -> H+ + 1D-myo-Inositol 1-phosphate + Ceramide-1 (Sphinganine:n-C16:0) in the cytosol. inositol phosphorylceramide, ceramide-1 (16C) phospholipase C, encoded by PAS_chr4_0866.
- Stearoyl-CoA + Sphinganine -> H+ + CoA + Ceramide-1 (Sphinganine:n-C18:0) in the cytosol. Ceramide-1 synthase (18C) (EC 2.3.1.24), encoded by PAS_chr2-2_0193.
- NADP + Ceramide-1 (Sphinganine:n-C18:0) -> H+ + NADPH + Ceramide-1 (Sphinganine:n-C18:1) in the cytosol. Ceramide delta-4 desaturase (C18:0) (EC 1.14.-.-), encoded by PAS_chr3_0939.
- NADP + Ceramide-1 (Sphinganine:n-C18:1) -> H+ + NADPH + Ceramide-1 (Sphinganine:n-C18:2) in the cytosol. Ceramide delta-8 desaturase (C18:1), encoded by PAS_chr1-1_0013.
- H+ + Oxygen + NADPH + Ceramide-1 (Sphinganine:n-C18:0) -> H2O + NADP + Ceramide-2' (Sphinganine:n-C18:0OH) in the cytosol. Ceramide-2' synthase (18C), encoded by PAS_chr3_0535.
- UDP-glucose + Ceramide-2' (Sphinganine:n-C18:0OH) -> H+ + UDP + Glucosylceramide (18:0;2/18:0;1) in the cytosol. Glucoceramide synthase (C18OH:0) (EC 2.4.1.80), encoded by PAS_chr3_0357.
- NADP + Ceramide-2' (Sphinganine:n-C18:0OH) -> H+ + NADPH + Ceramide-2' (Sphinganine:n-C18:1OH) in the cytosol. Ceramide delta-4 desaturase (C18OH) (EC 1.14.-.-), encoded by PAS_chr3_0939.
- UDP-glucose + Ceramide-2' (Sphinganine:n-C18:1OH) -> H+ + UDP + Glucosylceramide (18:1;2/18:0;1) in the cytosol. Glucoceramide synthase (C18OH:1) (EC 2.4.1.80), encoded by PAS_chr3_0357.
- NADP + Ceramide-2' (Sphinganine:n-C18:1OH) -> H+ + NADPH + Ceramide-2' (Sphinganine:n-C18:2OH) in the cytosol. Ceramide delta-8 desaturase (C18OH:1), encoded by PAS_chr1-1_0013.
- UDP-glucose + Ceramide-2' (Sphinganine:n-C18:2OH) -> H+ + UDP + Glucosylceramide (18:2;2/18:0;1) in the cytosol. Glucoceramide synthase (C18OH:2) (EC 2.4.1.80), encoded by PAS_chr3_0357.
- S-Adenosyl-L-methionine + Ceramide-2' (Sphinganine:n-C18:2OH) -> H+ + S-Adenosyl-L-homocysteine + Ceramide-2' (Sphinganine:n-C18OH:2:9-CH3) in the cytosol. Ceramide C9 methylase (C18OH:2), encoded by PAS_chr4_0465.
- UDP-glucose + Ceramide-2' (Sphinganine:n-C18OH:2:9-CH3) -> H+ + UDP + Glucosylceramide (19:2;2/18:0;1) in the cytosol. Glucoceramide synthase (C18OH:2:9m) (EC 2.4.1.80), encoded by PAS_chr3_0357.
- Ceramide-1 (Sphinganine:n-C18:0) + phosphatidyl-1D-myo-inositol, yeast-specific -> 1,2-Diacylglycerol, yeast-specific + Inositol phosphorylceramide, ceramide-1 (18C), yeast-specific in the cytosol. Inositol phosphorylceramide synthase (ceramide-1, 18C), yeast-specific, encoded by PAS_chr2-2_0330.
- H2O + Inositol phosphorylceramide, ceramide-1 (18C), yeast-specific -> H+ + 1D-myo-Inositol 1-phosphate + Ceramide-1 (Sphinganine:n-C18:0) in the cytosol. inositol phosphorylceramide, ceramide-1 (18C) phospholipase C, encoded by PAS_chr4_0866.
- 0.0995 Inositol phosphorylceramide, ceramide-1 (18C), yeast-specific + 0.017 Inositol phosphorylceramide, ceramide-2 (24C), yeast-specific + 0.0137 Inositol phosphorylceramide, ceramide-2 (26C), yeast-specific + 0.4296 Inositol phosphorylceramide, ceramide-3 (24C), yeast-specific + 0.3691 Inositol phosphorylceramide, ceramide-3 (26C), yeast-specific + 0.0364 Inositol phosphorylceramide, ceramide-4 (24C), yeast-specific + 0.0347 Inositol phosphorylceramide, ceramide-4 (26C), yeast-specific -> Average Inositol phosphorylceramide in the cytosol. Average inositol phosphorylceramide, no gene assigned.
- H+ + Oxygen + NADPH + Ceramide-3 (Phytosphingosine:n-C24:0OH) -> H2O + NADP + Ceramide-4 (Phytosphingosine:n-C24:0:2OH) in the cytosol. Ceramide-4 synthase (24C), encoded by PAS_chr3_0535.
- phosphatidyl-1D-myo-inositol, yeast-specific + Ceramide-4 (Phytosphingosine:n-C24:0:2OH) -> 1,2-Diacylglycerol, yeast-specific + Inositol phosphorylceramide, ceramide-4 (24C), yeast-specific in the cytosol. Inositol phosphorylceramide synthase (ceramide-4, 24C), yeast-specific, encoded by PAS_chr2-2_0330.
- H2O + Inositol phosphorylceramide, ceramide-4 (24C), yeast-specific -> H+ + 1D-myo-Inositol 1-phosphate + Ceramide-4 (Phytosphingosine:n-C24:0:2OH) in the cytosol. inositol phosphorylceramide, ceramide-4 (24C) phospholipase C, encoded by PAS_chr4_0866.
- GDP-D-mannose + Inositol phosphorylceramide, ceramide-4 (24C), yeast-specific -> H+ + GDP + mannose-inositol phosphorylceramide, ceramide-4 (24C), yeast-specific in the cytosol. mannose-inositol phosphorylceramide synthase (ceramide-4, 24C), yeast-specific, encoded by PAS_chr1-3_0218.
- phosphatidyl-1D-myo-inositol, yeast-specific + mannose-inositol phosphorylceramide, ceramide-4 (24C), yeast-specific -> 1,2-Diacylglycerol, yeast-specific + mannose-(inositol-P)2-ceramide, ceramide-4 (24C), yeast-specific in the cytosol. mannose-(inositol-P)2-ceramide synthase (ceramide-4, 24C), yeast specific, encoded by PAS_chr3_0735.
- H2O + mannose-(inositol-P)2-ceramide, ceramide-4 (24C), yeast-specific -> H+ + Ceramide-4 (Phytosphingosine:n-C24:0:2OH) + Mannose-(inositol-P)2 in the cytosol. Mannose-(inositol-P)2-ceramide, ceramide-4 (24C) phospholipase C, encoded by PAS_chr4_0866.
- 0.5881 mannose-(inositol-P)2-ceramide, ceramide-3 (24C), yeast-specific + 0.4012 mannose-(inositol-P)2-ceramide, ceramide-3 (26C), yeast-specific + 0.0107 mannose-(inositol-P)2-ceramide, ceramide-4 (24C), yeast-specific -> Average mannose-(inositol-P)2-ceramide in the cytosol. Average mannose-(inositol-P)2-ceramide, no gene assigned.
- H2O + mannose-inositol phosphorylceramide, ceramide-4 (24C), yeast-specific -> H+ + Ceramide-4 (Phytosphingosine:n-C24:0:2OH) + mannose-1D-myo-Inositol 1-phosphate in the cytosol. Mannose-inositol phosphorylceramide, ceramide-4 (24C) phospholipase C, encoded by PAS_chr4_0866.
- H+ + Oxygen + NADPH + Ceramide-3 (Phytosphingosine:n-C26:0OH) -> H2O + NADP + Ceramide-4 (Phytosphingosine:n-C26:0:2OH) in the cytosol. Ceramide-4 synthase (26C), encoded by PAS_chr3_0535.
- phosphatidyl-1D-myo-inositol, yeast-specific + Ceramide-4 (Phytosphingosine:n-C26:0:2OH) -> 1,2-Diacylglycerol, yeast-specific + Inositol phosphorylceramide, ceramide-4 (26C), yeast-specific in the cytosol. Inositol phosphoryceramide synthase (ceramide-4, 26C), yeast-specific, encoded by PAS_chr2-2_0330.
- H2O + Inositol phosphorylceramide, ceramide-4 (26C), yeast-specific -> H+ + 1D-myo-Inositol 1-phosphate + Ceramide-4 (Phytosphingosine:n-C26:0:2OH) in the cytosol. inositol phosphorylceramide, ceramide-4 (26C) phospholipase C, encoded by PAS_chr4_0866.
- GDP-D-mannose + Inositol phosphorylceramide, ceramide-4 (26C), yeast-specific -> H+ + GDP + mannose-inositol phosphorylceramide, ceramide-4 (26C), yeast-specific in the cytosol. mannose-inositol phosphorylceramide synthase (ceramide-4, 26C), yeast-specific, encoded by PAS_chr1-3_0218.
- phosphatidyl-1D-myo-inositol, yeast-specific + mannose-inositol phosphorylceramide, ceramide-4 (26C), yeast-specific -> 1,2-Diacylglycerol, yeast-specific + mannose-(inositol-P)2-ceramide, ceramide-4 (26C), yeast-specific in the cytosol. mannose-(inositol-P)2-ceramide synthase (ceramide-4, 26C), yeast-specific, encoded by PAS_chr3_0735.
- H2O + mannose-(inositol-P)2-ceramide, ceramide-4 (26C), yeast-specific -> H+ + Ceramide-4 (Phytosphingosine:n-C26:0:2OH) + Mannose-(inositol-P)2 in the cytosol. Mannose-(inositol-P)2-ceramide, ceramide-4 (26C) phospholipase C, encoded by PAS_chr4_0866.
- H2O + mannose-inositol phosphorylceramide, ceramide-4 (26C), yeast-specific -> H+ + Ceramide-4 (Phytosphingosine:n-C26:0:2OH) + mannose-1D-myo-Inositol 1-phosphate in the cytosol. Mannose-inositol phosphorylceramide, ceramide-4 (26C) phospholipase C, encoded by PAS_chr4_0866.
- H2O + Ethanolamine phosphate -> Phosphate + Ammonium + Acetaldehyde in the cytosol. ethanolamine-phosphate phosphate-lyase (EC 4.2.3.2), no gene assigned.

Subsystem: Sphingolipid metabolism